Glycine, serine and threonine metabolism in an organism or community that the file does not name
Subsystem of SRR9205939.asm1 (Gibbons-Lab/2021_microbiome_course_data), a genome-scale metabolic model of an organism or community that the file does not name. It holds 6 reactions and 8 genes.
The model file names no subsystems; reactions are grouped by the subsystem or pathway that their identifiers have in BiGG, VMH, KEGG or MetaCyc, so a group may be only a fragment of its pathway.

1. CHOLD3
   Choline + Nicotinamide adenine dinucleotide phosphate -> Betaine aldehyde + H+ + Nicotinamide adenine dinucleotide phosphate - reduced  (cytosol)
   Genes: k141_96_86

2. Glycine-cleavage complex, EC 1.4.4.2
   Glycine + H+ + Lipoylprotein S2X -> S Aminomethyldihydrolipoylprotein CH6NS2X + CO2  (cytosol)
   Genes: k141_12_42 or (k141_12_42 and k141_9_12) or (k141_12_42 and k141_3_26 and k141_46_91)
   KEGG R03425; MetaNetX MNXR100067

3. 2-Oxobutanoate dehydrogenase, cytosolic
   2-Oxobutanoate + Coenzyme A + Nicotinamide adenine dinucleotide -> CO2 + Nicotinamide adenine dinucleotide - reduced + Propanoyl-CoA  (cytosol)
   Genes: k141_3_26 or k141_81_35
   Rhea 33223, 33224; MetaNetX MNXR102133

4. SERDA
   L-Serine -> 2-aminoprop-2-enoate + H2O + H+  (cytosol)
   Genes: k141_80_149

5. APDH
   2-aminoprop-2-enoate + H2O + H+ -> Ammonium + Pyruvate  (cytosol)

6. Serine racemase, EC 5.1.1.10, 5.1.1.18
   L-Serine <-> D-Serine  (cytosol)
   Genes: k141_50_46
   Rhea 10980, 10981; KEGG R00589; MetaNetX MNXR104348